Generated by homology with MetaCyc database (JunGeng/Microbiota-D3): partial TCA cycle (obligate autotrophs)
Organism: Streptococcus sp. oral taxon 071 str. 73H25AP
3 reactions and 3 genes.

1. phosphoenolpyruvate carboxylase, EC 4.1.1.31
   hydrogencarbonate + phosphoenolpyruvate => oxaloacetate + phosphate  (system)
   Genes: WP_000058152.1
   KEGG R00345

2. aspartate aminotransferase;aspartate transaminase, EC 2.6.1.1
   2-oxoglutarate + L-aspartate <=> L-glutamate + oxaloacetate  (system)
   Genes: WP_000777450.1
   Rhea 21827; KEGG R00355

3. glutamate dehydrogenase 1 (NADP-dependent);glutamate dehydrogenase 2 (NADP-dependent);glutamate dehydrogenase (NADP-dependent);L-glutamate:NADP+ oxidoreductase (deaminating), EC 1.4.1.4
   L-glutamate + NADP+ + H2O <=> 2-oxoglutarate + ammonium + NADPH + H+  (system)
   Genes: WP_000199569.1
   Rhea 11615; KEGG R00248

Genes: WP_000199569.1, WP_000777450.1, WP_000058152.1